Lactobacillus casei 32G (Tjmoutinho/Lactobacillus): Propanoate metabolism
Organism: Lacticaseibacillus casei 32G
8 reactions and 11 genes.
The model file names no subsystems; reactions are grouped by the subsystem or pathway that their identifiers have in BiGG, VMH, KEGG or MetaCyc, so a group may be only a fragment of its pathway.

1. (S)-2-Methyl-3-oxopropanoyl-CoA:pyruvate carboxyltransferase, EC 2.1.3.1
   Pyruvate + D-methylmalonyl-CoA ⇌ Oxaloacetate + Propionyl-CoA  (cytosol)
   Genes: 1051652_._3_._peg_._1669

2. Malonyl-CoA:pyruvate carboxytransferase, EC 2.1.3.1
   Pyruvate + Malonyl-CoA ⇌ Acetyl-CoA + Oxaloacetate  (cytosol)
   Genes: 1051652_._3_._peg_._1669

3. propanoyl-CoA:formate C-propanoyltransferase, EC 2.3.1.-, 2.3.1.54
   CoA + 2-Oxobutyrate ⇌ Formate + Propionyl-CoA  (cytosol)
   Genes: 1051652_._3_._peg_._1617

4. propanoyl-CoA:phosphate propanoyltransferase, EC 2.3.1.-, 2.3.1.222, 2.3.1.8
   Phosphate + Propionyl-CoA ⇌ CoA + Propionyl phosphate  (cytosol)
   Genes: 1051652_._3_._peg_._1088

5. ATP:propanoate phosphotransferase, EC 2.7.2.1, 2.7.2.15
   ATP + Propionate ⇌ ADP + Propionyl phosphate  (cytosol)
   Genes: 1051652_._3_._peg_._187 or 1051652_._3_._peg_._2380

6. 3-oxopropanoate:NADP+ oxidoreductase (CoA-malonylating), EC 1.2.1.-, 1.2.1.18, 1.2.1.75
   NADP + CoA + 3-Oxopropanoate ⇌ NADPH + H+ + Malonyl-CoA  (cytosol)
   Genes: 1051652_._3_._peg_._121

7. (S)-Methylmalonyl-CoA hydrolase, EC 3.1.2.17
   H2O + D-methylmalonyl-CoA ⇌ CoA + H+ + Methylmalonate  (cytosol)
   Genes: 1051652_._3_._peg_._2114

8. 2-Hydroxybutyrate:NAD+ oxidoreductase, EC 1.1.1.27
   NAD + 2-Hydroxybutyrate ⇌ NADH + H+ + 2-Oxobutyrate  (cytosol)
   Genes: 1051652_._3_._peg_._1519 or 1051652_._3_._peg_._2728 or 1051652_._3_._peg_._2791 or 1051652_._3_._peg_._686

Genes: 1051652_._3_._peg_._1669, 1051652_._3_._peg_._1617, 1051652_._3_._peg_._121, 1051652_._3_._peg_._1088, 1051652_._3_._peg_._187, 1051652_._3_._peg_._2380, 1051652_._3_._peg_._2114, 1051652_._3_._peg_._1519, 1051652_._3_._peg_._2728, 1051652_._3_._peg_._2791, 1051652_._3_._peg_._686